molybdenum cofactor biosynthesis in an organism or community that the file does not name
Subsystem of bin_6 (msysbio/microbetag), a genome-scale metabolic model of an organism or community that the file does not name. It holds 6 reactions and 5 genes.
The model file names no subsystems; reactions are grouped by the subsystem or pathway that their identifiers have in BiGG, VMH, KEGG or MetaCyc, so a group may be only a fragment of its pathway.

reaction | equation | compartment | EC | gene rule | PMID
adenylyltransferase and sulfurtransferase MOCS3 | Carboxyadenylated-MPT-synthases + PPi -> ATP + MPT-Synthases | cytosol | 2.7.7.80 | bin_6.peg.4991 | -
thiocarboxylated molybdopterin synthase:cyclic pyranopterin monophosphate sulfurtransferase | Molybdopterin + 2 MPT-Synthases -> 8-amino-2,12,12-trihydroxy-4,4a,5a,6,9,10,11,11a,12,12a-decahydro-[1,3,2]dioxaphosphinino[4',5':5,6]pyrano[3,2-g]pteridine 2-oxide + 2 Thiocarboxylated-MPT-synthases + H2O | cytosol | 2.8.1.12 | bin_6.peg.1183 | -
rxn41896_c0 | H2O + 8-amino-2,12,12-trihydroxy-4,4a,5a,6,9,10,11,11a,12,12a-decahydro-[1,3,2]dioxaphosphinino[4',5':5,6]pyrano[3,2-g]pteridine 2-oxide + 2 Thiocarboxylated-MPT-synthases <-> 2 C-terminal Gly-Gly residue + 4 H+ + Molybdopterin | cytosol | 2.8.1.12 | bin_6.peg.1183 | -
rxn45996_c0 | (8S)-3',8-cyclo-7,8-dihydroguanosine 5'-triphosphate + H2O <-> PPi + 8-amino-2,12,12-trihydroxy-4,4a,5a,6,9,10,11,11a,12,12a-decahydro-[1,3,2]dioxaphosphinino[4',5':5,6]pyrano[3,2-g]pteridine 2-oxide | cytosol | 4.6.1.17 | bin_6.peg.418 | -
rxn45425_c0 | A(H2) + S-Adenosyl-L-methionine + GTP <-> 5'-Deoxyadenosine + an oxidized electron carrier + L-Methionine + H+ + (8S)-3',8-cyclo-7,8-dihydroguanosine 5'-triphosphate | cytosol | 4.1.99.22 | bin_6.peg.4060 | -
adenylyl-molybdopterin:molybdate molybdate transferase (AMP-forming) | Molybdate + 5'-O-{[({[(5aR,8R,9aR)-2-amino-4-oxo-6-sulfanyl-7-sulfido-3,5,5a,8,9a,10-hexahydro-4H-pyrano[3,2-g]pteridin-8-yl]methoxy}phosphinato)oxy]phosphinato}adenosine + H+ -> Mo-molybdopterin + H2O + AMP | cytosol | 2.10.1.1 | bin_6.peg.419 | -

Genes: bin_6.peg.1183, bin_6.peg.418, bin_6.peg.4991, bin_6.peg.4060, bin_6.peg.419